651822.3 (emmamglass/ProbioticsAndWomensHealth): Chloroalkane and chloroalkene degradation
Organism: Fretibacterium fastidiosum
5 reactions and 6 genes.
The model file names no subsystems; reactions are grouped by the subsystem or pathway that their identifiers have in BiGG, VMH, KEGG or MetaCyc, so a group may be only a fragment of its pathway.
Identifiers like glo:Glov_1218 are KEGG genes, often of other species, which seem to stand in for this genome's matching genes.

1. Reduced Ferredoxin:Acetylene Oxidoreductase (Atp-Hydrolysing) (rxn06926_c), EC 1.18.6.1
   Ethyne + H2O + ATP + H+ + Reducedferredoxin ⇌ Ethylene + ADP + Phosphate + Oxidizedferredoxin  (cytosol)
   Genes: glo:Glov_1218 or cce:Ccel_1616

2. cis-1,3-Dichloropropene chlorohydrolase (rxn03669_c), EC 3.8.1.5
   cis-1,3-Dichloropropene + H2O ⇌ H+ + Cl- + cis-3-Chloro-2-propene-1-ol  (cytosol)
   Genes: dia:Dtpsy_1592

3. 1,2-Dichloroethane halidohydrolase (rxn03596_c), EC 3.8.1.5
   Dutch liquid + H2O ⇌ 2-Chloroethanol + H+ + Cl-  (cytosol)
   Genes: dia:Dtpsy_1592

4. trans-1,3-Dichloropropene chlorohydrolase (rxn03668_c), EC 3.8.1.5
   trans-1,3-Dichloropropene + H2O ⇌ trans-3-Chloro-2-propene-1-ol + H+ + Cl-  (cytosol)
   Genes: dia:Dtpsy_1592

5. cis-3-Chloro-2-propene-1-ol:NAD+ oxidoreductase (rxn14089_c), EC 1.1.1.1
   cis-3-Chloro-2-propene-1-ol + NAD ⇌ cis-3-Chloroallyl aldehyde + NADH + H+  (cytosol)
   Genes: rme:Rmet_4943 or lla:L190278 or sbr:SY1_15730

Genes: rme:Rmet_4943, lla:L190278, sbr:SY1_15730, glo:Glov_1218, cce:Ccel_1616, dia:Dtpsy_1592